One subsystem of AGORA2 Escherichia coli KTE167, a genome-scale metabolic model of Escherichia coli KTE167, version 2.01: 571 reactions and 113 genes.

1. Demand for ATP, Cytosolic
   ATP + H2O -> ADP + H+ + phosphate  (cytosol)
   MetaNetX MNXR892

2. DNA replication
   -> DNA replication  (cytosol)
   Genes: unknown gene and (WKM_RS18090 or WP_001304419.1) and WKM_RS08935 and WKM_RS22120 and unknown genes and (WP_001281253.1 or WKM_RS12665) and unknown gene and WKM_RS18970 and unknown gene and (WKM_RS05180 or WP_000059111.1) and WKM_RS04610 and WKM_RS11865 and WKM_RS13990 and unknown gene and (WP_001298010.1 or WKM_RS05195) and (WP_000126681.1 or WKM_RS03200) and WKM_RS03935 and WKM_RS21475 and unknown gene and WKM_RS05185 and (WP_000918851.1 or WP_000761839.1 or WKM_RS08740) and WKM_RS09020

3. Protein biosynthesis
   -> Protein biosynthesis  (cytosol)
   Genes: WKM_RS05610 and WKM_RS15255 and WKM_RS19905 and WKM_RS19020 and WKM_RS07445 and WKM_RS13970 and WKM_RS08185 and WKM_RS07495 and WKM_RS02100 and WKM_RS07545 and WKM_RS07515 and WKM_RS07540 and WKM_RS11010 and WKM_RS03660 and WKM_RS07150 and WKM_RS07520 and WKM_RS07485 and WKM_RS00830 and WKM_RS16030 and WKM_RS16020 and WKM_RS07450 and (WKM_RS02460 or WKM_RS07555) and WKM_RS08080 and WKM_RS05615 and WKM_RS07475 and WKM_RS07460 and WKM_RS08745 and WKM_RS07900 and WKM_RS08085 and WKM_RS11925 and WKM_RS07500 and WKM_RS07505 and WKM_RS07510 and WKM_RS07480 and unknown gene and WKM_RS07570 and WKM_RS07530 and WKM_RS14065 and WKM_RS07560 and WKM_RS07340 and WKM_RS07535 and WKM_RS07490 and (WKM_RS02815 or WKM_RS09775) and WKM_RS16015 and WKM_RS07565 and WKM_RS07470 and WKM_RS07525 and WKM_RS06030 and WKM_RS02110 and WKM_RS07465 and WKM_RS07455 and WKM_RS16010 and WKM_RS07335 and WKM_RS15305 and unknown gene and WKM_RS19740 and WKM_RS21865 and WKM_RS16025 and WKM_RS21465 and (WKM_RS02455 or WKM_RS03930) and WKM_RS05175 and WKM_RS00840 and unknown gene and WKM_RS06025 and WKM_RS10765 and WKM_RS11025 and WKM_RS02095 and WKM_RS03655 and WKM_RS16420 and WKM_RS07895 and unknown gene and WKM_RS07580 and WKM_RS01820 and WKM_RS11430 and (WKM_RS07615 or WP_000004425.1) and WKM_RS03665 and WKM_RS13315

4. RNA transcription
   -> RNA transcription  (cytosol)
   Genes: (WP_000437380.1 or WKM_RS08735) and WKM_RS03650 and (WKM_RS08165 or WP_001031057.1) and (WKM_RS05170 or WP_000239730.1) and WKM_RS11020 and WKM_RS12230 and WKM_RS08790 and WKM_RS07575 and unknown genes and WKM_RS03645 and unknown gene and WKM_RS11195

Boundary reactions, cytosol, leaves the system: 4-Hydroxy-benzyl alcohol; 5-deoxyribose; 5-Methylthio-D-ribose; S-Adenosyl-4-methylthio-2-oxobutanoate; glycolaldehyde; Hydroquinone; Sodium; Biotin; 5-Deoxyadenosine; glycine betaine; KDO(2)-lipid IV(A) with laurate; [ThiS protein].

Boundary reactions, cytosol, both ways: 4,5-dihydroxy-2,3-pentanedione; Produced biomass; 5,6-Dimethylbenzimidazole; Sulfur; Thiocarboxy-[ThiS protein].

Boundary reactions, extracellular space, both ways: 1,5-Diaminopentane; 1-hydroxy S-ibuprofen; 1-hydroxy S-ibuprofen-glucuronide; 1-OH-midazolam-glucuronide; 1-OH-midazolam; 2-Dehydro-3-deoxy-D-gluconate; 2-Demethylmenaquinone 8; 2-hydroxy-atorvastatin-acid / ortho-hydroxy-atorvastatin acid; 2-hydroxy-atorvastatin-acyl-glucuronide; 2-hydroxy-atorvastatin-lactone / ortho-hydroxy-atorvastatin lactone; 2-hydroxy-atorvastatin-lactone-glucuronide; 2-hydroxy-S-ibuprofen; 2-hydroxy S-ibuprofen-glucuronide; 2-Hydroxyphenylacetate; 2-Oxobutanoate; 2-Hydroxycarbamazepine; 2-Hydroxy Carbamazepine Glucuronide; 2-Hydroxymetronidazole; 2-Hydroxymetronidazole Glucuronide; 3-hydroxy S-ibuprofen; 3-hydroxy S-ibuprofen-glucuronide; 3-methoxy-acetaminophen; 3-Hydroxycarbamazepine; 3-Hydroxy Carbamazepine Glucuronide; 3-Hydroxydesloratadine; 3-Hydroxydesloratadine Glucuronide; 3-Hydroxy N-Desethylamiodarone (3-Hydroxy_MDEA) (M8); 3-Hydroxy N-Desethylamiodarone Glucuronide (3-Hydroxy_MDEA_Glc) (M15); 3-Hydroxymorphinan; 3-Hydroxymorphinan O-Glucuronide; 4-Aminobutanoate; 4-Aminobenzoate; 4-Dehydroxytempol; 4-Dehydroxytempol 1-O-Glucuronide; 4-OH-midazolam-glucuronide; 4-Hydroxydiclofenac; 4-Hydroxydiclofenac Glucuronide; 4-Hydroxybenzyl Ketoprofen; 4-Hydroxybenzyl Ketoprofen Glucuronide; 4-Hydroxy Levamisole (M1); 4-Hydroxy Levamisole Glucuronide; 4-Hydroxymethamphetamine; 4-Hydroxymethamphetamine Glucuronide; 4-Hydroxypropanolol; 4-Hydroxypropranolol Glucuronide; 4-Hydroxytriazolam; 4-Hydroxy Triazolam Glucuronide; 4-Hydroxyvoriconazole; 4-Hydroxyvoriconazole Glucuronide; 4-OH-midazolam; 5-Aminosalicylic Acid (Mesalamine); 5-Fluorouracil; 5-Methyltetrahydrofolate; 5-Hydroxy-Sulfapyridine; 5-Hydroxy-Sulfapyridine-O-Glucuronide; 5-hydroxy-fluvastatin; 5-hydroxy-fluvastatin-glucuronide; 6-beta-OH-gliclazide; 6-beta-OH-gliclazide-glucuronide; 6-hydroxy-fluvastatin; 6-hydroxy-fluvastatin-glucuronide; 7-beta-OH-gliclazide; 7-beta-OH-gliclazide-glucuronide; 7-Dehydrochenodeoxycholate; 3alpha,12alpha-Dihydroxy-7-oxo-5beta-cholanate; 7-hydroxy-Efavirenz; 7-hydroxy-Efavirenz Glucuronide; 8,14-Dihydroxyefavirenz; 8,14-Dihydroxyefavirenz Glucuronide; 8-hydroxy-Efavirenz; 8-hydroxy-Efavirenz Glucuronide; chenodeoxycholate; L-cysteate(1-); N-Hydroxylated Phenacetin; N-Hydroxylated Phenacetin Glucuronide; R-6-Hydroxywarfarin; R-6-Hydroxywarfarin Glucuronate; R-7-Hydroxywarfarin; R-7-Hydroxy Warfarin Glucuronate; R-8-Hydroxywarfarin; R-8-Hydroxywarfarin Glucuronate; S-4-Hydroxywarfarin; S-4-Hydroxywarfarin Glucuronate; S-6-Hydroxywarfarin; S-6-Hydroxywarfarin Glucuronate; Acetate; N-Acetyl-5-Aminosalicylic Acid; Acetyl 4-Aminobenzoylglycine; Acetyl 4-Aminobenzoylglycine Glucuronide; Acetoacetate; Acetaldehyde; N-acetyl-D-glucosamine; N-Acetylisoniazid; acetaminophen/ paracetamol; Acetaminophen Glucuronide; Acetaminophen glucuronide; Adenosine; Adenosylcobalamin; 2-Oxoglutarate; D-alanine; L-alanine; L-alanyl-L-aspartate; L-alanyl-L-glutamine; L-alanyl-L-glutamate; L-alanylglycine; L-alanyl-L-histidine; L-alanyl-L-leucine; L-alanyl-L-threonine; Allantoin; 4-Hydroxyalprazolam; 4-Hydroxyalprazolam Glucuronide; Alpha-Hydroxyalprazolam; Alpha-Hydroxyalprazolam Glucuronide; Desmethylalfentanil (AM14); Desmethylalfentanil Glucuronide (AM14 Glucuronide); AM1c (cyclosporine); AM1c-glucuronide (cyclosporine); N-(4-Hydroxyphenyl)Propanamide (AM5); N-(4-Hydroxyphenyl)Propanamide Glucuronide (AM5 Glucuronide); Desmethylnoralfentanil (AM6); Desmethylnoralfentanil Glucuronide (AM6 Glucuronide); Amiodarone; Carboxylamiodarone (M12); Carboxylamiodarone Glucuronide (M19); Amiodarone Glucuronide (M16); 4-Aminobenzoylglycine; 4-Aminobenzoylglycine Glucuronide; Oxidation Product Of M3 M6; Amantadine M6 Glucuronide; L-arabinose; Arbutin; L-arginine; L-asparagine; L-aspartate; atorvastatin-acid; atorvastatin-acyl-glucuronide / G2; atorvastatin-ether-glucuronide -G1; atorvastatin-lactone; atorvastatin-lactone-ether-glucuronide / G3; (Bis-(P-Hydroxyphenyl)-Pyridyl-2-Methane; Bis-(P-Hydroxy-Phenyl)-Pyridyl-2-Methane Glucuronide; BILR 355; BILR M10; BILR M12; BILR M14; BILR M15; BILR M16; BILR M7; Bosentan; Bosentan Glucuronide.

Boundary reactions, extracellular space, both ways: Biotin; Butyrate; butanesulfonate; benzoate; Benzoic Acid Glucuronide; Benzamide; calcium(2+); S-carboxy ibuprofen; S-carboxy ibuprofen glucuronide; Cob(I)alamin; Cob(II)alamin; Carbamazepine; Carbamazepine Glucuronide; Cadmium; CD6168; CD6168 Glucuronide; cellobiose; L-cysteinylglycine; Chloramphenicol; Chloramphenicol 3-Glucuronide; Choline; Cholate; Citrate; Chloride; Celecoxib; Carboxycelecoxib; Carboxycelecoxib Glucuronide; Celecoxib Glucuronide; Clopidogrel Carboxylic Acid; Clopidogrel Acyl-Beta-D-Glucuronide; Carbon dioxide; Co2+; L-Carnitine; cerivastatin-M1; cerivastatin-M23; cytosine; crotonobetaine; Cu2+; cerivastatin-M1-glucuronide; cerivastatin-M23-glucuronide; Cytidine; Deaminated Amiodarone (M5); Deaminated Amiodarone Glucuronide (M14); 2-deoxyadenosine; Diclofenac; Diclofenac Acyl Glucuronide; deoxycholic acid; Deoxycytidine; Di-N-Desethylamiodarone (DDEA); Di-N-Desethylamiodarone Glucuronide Conjugate (DDEA_Glc); Desmethylastemizole; Desmethylastemozole Glucuronide; Gemcitabine; 2,2-Difluorodeoxyuridine; glycochenodeoxycholate; Deoxyguanosine; 5,6-Dihydro-5-fluorouracil; Digoxin; Digoxin 16-Glucuronide; Deoxyinosine; Deleobuvir; Deleobuvir Glucuronide; Dimethylamine; Dimethyl sulfide; Dimethyl sulfoxide; 5-O-Desmethyl Donepezil; 6-O-Desmethyldonepezil; Donepezil Metabolite M11; Donepezil Metabolite M12; Donepezil Metabolite M13; Donepezil Metabolite M14; Donepezil Metabolite M9; Etravarine Dihydroxylated (M4, M5, M6); Etravarine Dihydroxylated Glucuronide; Dihydroxyvoriconazole; Dihydroxyvoriconazole Glucuronide; 2-deoxy-D-ribose; Deoxyuridine; Dextrorphan; Dextrorphan O-Glucuronide; Efavirenz; Efavirenz Glucuronide; Eltrombopag; Eltrombopag Glucuronide (M2); Eltrombopag M3 (Glucuronide Conjugate); Eltrombopag M4 (Glucuronide Conjugate); Estradiol c; 17beta-estradiol 3-glucosiduronic acid; Estriol c; 16-Glucuronide-estriol; Estrone cytosol; estrone 3-glucosiduronic acid; Ethanolamine; ethanesulfonate; Ethanol; Ezetimibe; Ezetimibe Glucuronide; formaldehyde; 5-Fluorocytosine; Fe2+; Fe3+; Ferrichrome; Folate; Formate; D-Fructose; D-Fructuronate; L-Fucose 1-phosphate; Fumarate; fluvastatin; fluvstatin-glucuronide; des-isopropyl-dihydro-fluvastatin-tetranor; des-isopropyl-dihydro-fluvastatin-tetranor-glucuronide; D-Glucose 6-phosphate; D-Galactose; D-Galactarate; D-Galactonate; galactitol; D-Galacturonate; D-Glucosamine; gamma-butyrobetaine; glycocholate; glucuronide-conjugate of 3-methoxy-acetaminophen; D-glucose; D-gluconate; D-glucarate(2-); D-glucuronate; L-glutamine; Galantamine; Galantamine Glucuronide; L-glutamate; Glycine; Glycyl-L-asparagine; Glycyl-L-aspartate; glycine betaine; Glycerol; Glycerol 3-phosphate; glycolate; Gly-Cys; Glycyl-L-glutamine; Glycyl-L-glutamate; Glycylleucine; Glycyl-L-methionine; Glycylphenylalanine; Glycylproline; Glycyl-L-tyrosine; Gemfibrozil; Gemfibrozil 1-O-Beta-Glucuronide; Gemfibrozil M1 (4-Ring Hydroxylated Metabolite); Gemfibrozil M2 (Benzyl Alcohol Metabolite); Gemfibrozil M3 (Benzoic Acid Metabolite).

Boundary reactions, extracellular space, both ways: M3 Glucuronide; M2 Glucuronide; M1 Glucuronide; Guanosine; glucuronide-thiomethyl-acetaminophen conjugate; proton; Hydrogen; Water; Hexadecanoate (n-C16:0); hexanesulfonate; Hg2+; L-histidine; Hesperetin; Hesperetin 3,7-Diglucuronide; Hesperetin 3-O-Glucuronide (Aglycone Of Hesperidin); Hesperetin 3-O-Sulfate; Hesperetin 3-O-Glucuronide 7-Sulfate; Hesperetin 7-O-Glucuronide (Aglycone Of Hesperidin); Hesperetin 7-O-Sulfate; Hesperetin 7-O-Glucuronide 3-Sulfate; Hypoxanthine; ibuprofen-S; ibuprofen acyl glucuronide; L-Idonate; L-isoleucine; Indomethacin; Indomethacin Glucuronide; indole-3-acetate; Indole; Inosine; Indinavir; Indanyl Glucuronide M1; Isethionic acid; Isoniazid; Isosorbide 5-Mononitrate; Isosorbide 5-Mononitrate 2-Beta-D-Glucuronide; potassium; Ketoprofen (2-(3-Benzoylphenyl)Propionic Acid); Ketoprofen Glucuronide; D-lactate; L-lactate; Lactulose; Lactose; L-leucine; Losartan-E3174/ losartan-M6; Losartan; Losartan-N1-glucuronide; Losartan-M4 (glucuronide derivative); Losartan-N2-glucuronide / Losartan-M7; L-lysine; L-malate; Maltose; Maltohexaose; maltotriose; D-Mannose; D-Mannose 6-phosphate; mannotriose (beta-1,4); Midazolam; Midazolam Glucuronide; Midazolam-Glucuronide; methanol; D-Methionine; L-methionine; L-methionyl-L-alanine; L-methionine-R-sulfoxide; L-Methionine Sulfoxide; magnesium; Misonidazole; Misonidazole Glucuronide; Mn2+; D-Mannitol; 3-(n-Morpholino)Propanesulfonic Acid; Menaquinone 7; Menaquinone 8; Morphine; Morphine 3-Glucuronide; Morphine 6-Glucuronide; methanesulfonate; Metronidazole; Metronidazole Beta-D-Glucuronide; Sodium; Nicotinate; Nicotinamide; Ammonium; NMN; Nitrite; Nitrate; Nisoldipine (M5); Nisoldipine (M5) Glucuronide; Norverapamil; Norverapamil Glucuronide; O2; octadecanoate (n-C18:0); O-Desmethylepigalantamine; O-Desmethylepigalantamine Glucuronide; O-Desmethylgalantamine; O-Desmethylgalantamine Glucuronide; Etravarine Monohydroxylated (M1, M2, M3); Etravarine Monohydroxylated Glucuronide (M7); P-Hydroxyphenobarbital; Phenobarbital O-Glucuronide; Ornithine; oxalate(2-); phenylacetate; Lead; p-Cresol; L-phenylalanine; Protoheme; p-hydroxyphenylpropionic acid; 3-(3-Hydroxyphenyl)Propionate Glucuronide; Phenacetin Glucuronide; hydrogenphosphate; Pimelate; (R)-Pantothenate; Propionate; Diphosphate; Phenylpropanoate; L-proline; Probenecid; Probenecid Acyl Beta-D-Glucuronide; Prontosil; Prontosil Glucuronide; Propranolol; Propranolol Glucuronide; Paroxetine Mi; Paroxetine Mii; Paroxetine Mii Glucuronide; Paroxetine Mi Glucuronide; Putrescine; pitavastatin; pitavastatin-glucuronide; pravastatin; pravastatin glucuronide; Pyridoxamine; Pyridoxal; Pyridoxine; R406; Lactam N-Glucuronide Of R406; R529; Glucuronide R529; R788 (Fostamatinib); Regorafenib; regorafenib-N-ß-glucuronide; Repaglinide; Repaglinide Acyl-Beta-D-Glucuronide; D-ribose; Riboflavin; L-Rhamnose; SKF 104557 (N-Despropyl Ropinirole); SKF 104557 Carbamyl Glucuronide.

Boundary reactions, extracellular space, both ways: SKF 96990; SKF 96990 Glucuronide; Hydroxy Ropinirole; SKF 89124 Glucuronide; rosuvastatin; rosuvastatin-glucuronide; Salicin; Sb-611855 (Intermediate Of M3); Sb_Y (Intermediate Of M4); D-glucitol; SCH 488128; SCH 57871; SCH 57871 Glucuronide; selenate; selenite; D-serine; L-serine; Nw 1689 (N-Dealkylated Safinamide); Nw 1689 Acyl Glucuronide; Sulfathiazole; Sulfathiazole Glucuronide; Siroheme; simvastatin-acyl-glucuronide; 2-Sulfamoylacetylphenol; 2-Sulfamoylacetylphenol Glucuronide; simvastatin dihydroxy acid form; SN-38; SN38 glucuronide; sulfate; Spermidine; Sulfinpyrazone; Sulfinpyrazone Glucuronide; Sulfinpyrazone Sulfone; Sulfinpyrazone Sulfone Glucuronide; Sitagliptin; Sitagliptin M3 (Ether Glucuronide Conjugate Of A Hydroxylated Derivative); Sitagliptin M4 (N-Carbomyl Glucuronide Conjugate); Stachyose; Succinate; Sucrose; sulfoacetate; D-Tagaturonate; N-(2-Methyl-3-Chlorophenyl)-Anthranilic Acid; Taurine; taurocholate; taurochenodeoxycholate; Taurodeoxycholic acid; Troglitazone; Troglitazone Glucuronide; 5,6,7,8-Tetrahydrofolate; Thiamin; L-threonine; thiomethyl-sulphoxide-conjugate-acetaminophen; Thymidine; Tolfenamic Acid; Tolfenamic Acid 1A; Tolfenamic Acid 1B; Tolfenamic Acid 1X; Tolfenamic Acid 2; Tolfenamic Acid 2A; Tolfenamic Acid 3; Tolfenamic Acid 4; N-(2-Hydroxymethyl-3-Chlorophenyl)-Anthranilic Acid; N-(2-Hydroxymethyl-3-Chloro-4-Hydroxyphenyl)-Anthranilic Acid; N-(2-Formyl-3-Chlorophenyl) Anthranilic Acid; N-(2-Methyl-3- Chloro-4-Hydroxyphenyl)-Anthranilic Acid; Tolfenamic Acid M4A; N-(2-Methyl-3-Chloro-5-Hydroxyphenyl)-Anthranilic Acid; Tolfenamic Acid M5A; Tolfenamic Acid M5B; N-(2-Carboxy-3-Chlorophenyl)-Anthranilic Acid; N-(2-Methyl-3-Chloro-4-Metoxyphenyl)-Anthranilic Acid; Telmisartan; Telmisartan Glucuronide; trimethylamine; thiomethyl-conjugate-acetaminophen; Trimethylamine N-oxide; Tolcapone; Tolcapone N-Acetyl Amino Metabolite; Tolcapone N-Acetyl Amino Glucuronide; Tolcapone Amine Derivative; Tolcapone Amine Glucuronide; Tolcapone 3-Beta-D-Glucuronide; Tempol 1-O-Glucuronide And 4-O-Glucoside; Tempol 4-O-Glucoside; Tempol 4-O-Glucuronide; Tempol Hydroxylamine; Trehalose; L-tryptophan; thiomethyl-sulphoxide-acetaminophen-glucuronide; thiosulfate(2-); tetradecanoate (n-C14:0); L-tyrosine; uracil; Uridine; L-valine; Xanthine; xanthosine; aldehydo-D-xylose; Zinc.

Subsystem: Exchange/demand reaction